# Cardiolipin Biosynthesis CL(10:0/i-13:0/14:0/i-21:0) (PW182343)

Organism: Homo sapiens
Category: Metabolic

## Summary
Cardiolipin (CL) is an important component of the inner mitochondrial membrane where it constitutes about 20% of the total lipid composition. It is essential for the optimal function of numerous enzymes that are involved in mitochondrial energy metabolism (Wikipedia). Cardiolipin biosynthesis occurs mainly in the mitochondria, but there also exists an alternative synthesis route for CDP-diacylglycerol that takes place in the endoplasmic reticulum. This second route may supplement this pathway. All membrane-localized enzymes are coloured dark green in the image. First, dihydroxyacetone phosphate (or glycerone phosphate) from glycolysis is used by the cytosolic enzyme glycerol-3-phosphate dehydrogenase [NAD(+)] to synthesize sn-glycerol 3-phosphate. Second, the mitochondrial outer membrane enzyme glycerol-3-phosphate acyltransferase esterifies an acyl-group to the sn-1 position of sn-glycerol 3-phosphate to form 1-acyl-sn-glycerol 3-phosphate (lysophosphatidic acid or LPA). Third, the enzyme 1-acyl-sn-glycerol-3-phosphate acyltransferase converts LPA into phosphatidic acid (PA or 1,2-diacyl-sn-glycerol 3-phosphate) by esterifying an acyl-group to the sn-2 position of the glycerol backbone. PA is then transferred to the inner mitochondrial membrane to continue cardiolipin synthesis. Fourth, magnesium-dependent phosphatidate cytidylyltransferase catalyzes the conversion of PA into CDP-diacylglycerol. Fifth, CDP-diacylglycerol--glycerol-3-phosphate 3-phosphatidyltransferase synthesizes phosphatidylglycerophosphate (PGP). Sixth, phosphatidylglycerophosphatase and protein-tyrosine phosphatase dephosphorylates PGP to form phosphatidylglycerol (PG). Last, cardiolipin synthase catalyzes the synthesis of cardiolipin by transferring a phosphatidyl group from a second CDP-diacylglycerol to PG. It requires a divalent metal cation cofactor.

## Reactions among these elements
1. Dihydroxyacetone phosphate + NADH => Glycerol 3-phosphate + NAD; catalysed by Glycerol-3-phosphate dehydrogenase [NAD(+)], cytoplasmic (GPD1)
2. Decanoyl-CoA + Glycerol 3-phosphate => Coenzyme A + LysoPA(10:0/0:0); catalysed by Glycerol-3-phosphate acyltransferase (GPAM), glycerol-3-phosphate acyltransferase
3. LysoPA(10:0/0:0) + Isotridecanoyl-CoA => Coenzyme A + PA(10:0/i-13:0); catalysed by 1-Acyl-sn-glycerol-3-phosphate acyltransferase epsilon

## Proteins
Glycerol-3-phosphate dehydrogenase [NAD(+)], cytoplasmic (GPD1, P21695); 1-Acyl-sn-glycerol-3-phosphate acyltransferase epsilon (AGPAT5, Q9NUQ2); Phosphatidate cytidylyltransferase 2 (CDS2, O95674); CDP-diacylglycerol--glycerol-3-phosphate 3-phosphatidyltransferase, mitochondrial (PGS1, Q32NB8); Phosphatidylglycerophosphatase and protein-tyrosine phosphatase 1 (PTPMT1, Q8WUK0); Cardiolipin synthase (CRLS1, Q9UJA2); Glycerol-3-phosphate acyltransferase

## Genes in the diagram
GPAM

## Metabolites
Coenzyme A; Cytidine monophosphate; Cytidine triphosphate; Decanoyl-CoA; Dihydroxyacetone phosphate; Glycerol 3-phosphate; Hydrogen Ion; Isotridecanoyl-CoA; LysoPA(10:0/0:0); NAD; NADH; PA(10:0/i-13:0); PG(16:0/16:0); Phosphate; Pyrophosphate; Water

## References
PMID 16678169, PMID 21173190, PMID 22409430, PMID 16460752